Peptidoglycan biosynthesis in an organism or community that the file does not name
Subsystem of irreversible_cochliobolus_maize_leaf_community (niazchebuet/mazie_CH), a genome-scale metabolic model of an organism or community that the file does not name. It holds 16 reactions and 7 genes.
The model file names no subsystems; reactions are grouped by the subsystem or pathway that their identifiers have in BiGG, VMH, KEGG or MetaCyc, so a group may be only a fragment of its pathway.

1. Undecaprenyl-diphospho-N-acetylmuramoyl-(N-acetylglucosamine)-L-alanyl-gamma-D-glutamyl-L-lysyl-D-alanyl-D-alanine ammonia ligase (ADP-forming)
   Undecaprenyl-Diphospho-N-Acetylmuramoyl-(N-Acetylglucosamine)-L-Alanyl-Gamma-D-Glutamyl-L-Lysyl-D-Alanyl-D-Alanine + ATP + Ammonia => Undecaprenyl-Diphospho-N-Acetylmuramoyl-(N-Acetylglucosamine)-L-Alanyl-D-Isoglutaminyl-L-Lysyl-D-Alanyl-D-Alanine + ADP + Orthophosphate  (cytosol)
   Genes: GRMZM2G024104 or GRMZM2G386046 or GRMZM2G024104 or GRMZM2G050514 or GRMZM2G386046 or GRMZM2G050514

2. Undecaprenyl-diphospho-N-acetylmuramoyl-(N-acetylglucosamine)-L-alanyl-gamma-D-glutamyl-L-lysyl-D-alanyl-D-alanine ammonia ligase (ADP-forming)
   Undecaprenyl-Diphospho-N-Acetylmuramoyl-(N-Acetylglucosamine)-L-Alanyl-Gamma-D-Glutamyl-L-Lysyl-D-Alanyl-D-Alanine + ATP + Ammonia => Undecaprenyl-Diphospho-N-Acetylmuramoyl-(N-Acetylglucosamine)-L-Alanyl-D-Isoglutaminyl-L-Lysyl-D-Alanyl-D-Alanine + ADP + Orthophosphate  (d)
   Genes: GRMZM2G024104 or GRMZM2G386046 or GRMZM2G024104 or GRMZM2G050514 or GRMZM2G386046 or GRMZM2G050514

3. UDPMurAc(oyl-L-Ala-D-gamma-Glu-L-Lys-D-Ala-D-Ala) undecaprenyl-phosphate phospho-N-acetylmuramoyl-pentapeptide-transferase (fwd)
   UDPmurac(Oyl-L-Ala-D-Gamma-Glu-L-Lys-D-Ala-D-Ala) + Di-Trans,Poly-Cis-Undecaprenyl Phosphate => Murac(Oyl-L-Ala-D-Gamma-Glu-L-Lys-D-Ala-D-Ala)-Diphospho-Undecaprenol + UMP  (cytosol)
   Genes: GRMZM5G827205 or GRMZM2G093278 or GRMZM5G827205 or GRMZM2G137707 or GRMZM2G093278 or GRMZM2G137707

4. UDPMurAc(oyl-L-Ala-D-gamma-Glu-L-Lys-D-Ala-D-Ala) undecaprenyl-phosphate phospho-N-acetylmuramoyl-pentapeptide-transferase (rev)
   Murac(Oyl-L-Ala-D-Gamma-Glu-L-Lys-D-Ala-D-Ala)-Diphospho-Undecaprenol + UMP => UDPmurac(Oyl-L-Ala-D-Gamma-Glu-L-Lys-D-Ala-D-Ala) + Di-Trans,Poly-Cis-Undecaprenyl Phosphate  (cytosol)
   Genes: GRMZM5G827205 or GRMZM2G093278 or GRMZM5G827205 or GRMZM2G137707 or GRMZM2G093278 or GRMZM2G137707

5. UDPMurAc(oyl-L-Ala-D-gamma-Glu-L-Lys-D-Ala-D-Ala) undecaprenyl-phosphate phospho-N-acetylmuramoyl-pentapeptide-transferase (fwd)
   UDPmurac(Oyl-L-Ala-D-Gamma-Glu-L-Lys-D-Ala-D-Ala) + Di-Trans,Poly-Cis-Undecaprenyl Phosphate => Murac(Oyl-L-Ala-D-Gamma-Glu-L-Lys-D-Ala-D-Ala)-Diphospho-Undecaprenol + UMP  (d)
   Genes: GRMZM5G827205 or GRMZM2G093278 or GRMZM5G827205 or GRMZM2G137707 or GRMZM2G093278 or GRMZM2G137707

6. UDPMurAc(oyl-L-Ala-D-gamma-Glu-L-Lys-D-Ala-D-Ala) undecaprenyl-phosphate phospho-N-acetylmuramoyl-pentapeptide-transferase (rev)
   Murac(Oyl-L-Ala-D-Gamma-Glu-L-Lys-D-Ala-D-Ala)-Diphospho-Undecaprenol + UMP => UDPmurac(Oyl-L-Ala-D-Gamma-Glu-L-Lys-D-Ala-D-Ala) + Di-Trans,Poly-Cis-Undecaprenyl Phosphate  (d)
   Genes: GRMZM5G827205 or GRMZM2G093278 or GRMZM5G827205 or GRMZM2G137707 or GRMZM2G093278 or GRMZM2G137707

7. UDP-N-acetyl-D-glucosamine N-acetyl-alpha-D-muramyl(oyl-L-Ala-gamma-D-Glu-L-Lys-D-Ala-D-Ala)-diphosphoundecaprenol 4-beta-N-acetylglucosaminlytransferase (fwd)
   UDP-N-Acetyl-Alpha-D-Glucosamine + Murac(Oyl-L-Ala-D-Gamma-Glu-L-Lys-D-Ala-D-Ala)-Diphospho-Undecaprenol => Undecaprenyl-Diphospho-N-Acetylmuramoyl-(N-Acetylglucosamine)-L-Alanyl-Gamma-D-Glutamyl-L-Lysyl-D-Alanyl-D-Alanine + UDP  (mitochondrion)
   Genes: GRMZM2G174675

8. UDP-N-acetyl-D-glucosamine N-acetyl-alpha-D-muramyl(oyl-L-Ala-gamma-D-Glu-L-Lys-D-Ala-D-Ala)-diphosphoundecaprenol 4-beta-N-acetylglucosaminlytransferase (rev)
   Undecaprenyl-Diphospho-N-Acetylmuramoyl-(N-Acetylglucosamine)-L-Alanyl-Gamma-D-Glutamyl-L-Lysyl-D-Alanyl-D-Alanine + UDP => UDP-N-Acetyl-Alpha-D-Glucosamine + Murac(Oyl-L-Ala-D-Gamma-Glu-L-Lys-D-Ala-D-Ala)-Diphospho-Undecaprenol  (mitochondrion)
   Genes: GRMZM2G174675

9. UDP-N-acetyl-D-glucosamine N-acetyl-alpha-D-muramyl(oyl-L-Ala-gamma-D-Glu-L-Lys-D-Ala-D-Ala)-diphosphoundecaprenol 4-beta-N-acetylglucosaminlytransferase (fwd)
   UDP-N-Acetyl-Alpha-D-Glucosamine + Murac(Oyl-L-Ala-D-Gamma-Glu-L-Lys-D-Ala-D-Ala)-Diphospho-Undecaprenol => Undecaprenyl-Diphospho-N-Acetylmuramoyl-(N-Acetylglucosamine)-L-Alanyl-Gamma-D-Glutamyl-L-Lysyl-D-Alanyl-D-Alanine + UDP  (compartment p)
   Genes: GRMZM2G174675

10. UDP-N-acetyl-D-glucosamine N-acetyl-alpha-D-muramyl(oyl-L-Ala-gamma-D-Glu-L-Lys-D-Ala-D-Ala)-diphosphoundecaprenol 4-beta-N-acetylglucosaminlytransferase (rev)
   Undecaprenyl-Diphospho-N-Acetylmuramoyl-(N-Acetylglucosamine)-L-Alanyl-Gamma-D-Glutamyl-L-Lysyl-D-Alanyl-D-Alanine + UDP => UDP-N-Acetyl-Alpha-D-Glucosamine + Murac(Oyl-L-Ala-D-Gamma-Glu-L-Lys-D-Ala-D-Ala)-Diphospho-Undecaprenol  (compartment p)
   Genes: GRMZM2G174675

11. UDP-N-acetyl-D-glucosamine N-acetyl-alpha-D-muramyl(oyl-L-Ala-gamma-D-Glu-L-Lys-D-Ala-D-Ala)-diphosphoundecaprenol 4-beta-N-acetylglucosaminlytransferase (fwd)
   UDP-N-Acetyl-Alpha-D-Glucosamine + Murac(Oyl-L-Ala-D-Gamma-Glu-L-Lys-D-Ala-D-Ala)-Diphospho-Undecaprenol => Undecaprenyl-Diphospho-N-Acetylmuramoyl-(N-Acetylglucosamine)-L-Alanyl-Gamma-D-Glutamyl-L-Lysyl-D-Alanyl-D-Alanine + UDP  (compartment x)
   Genes: GRMZM2G174675

12. UDP-N-acetyl-D-glucosamine N-acetyl-alpha-D-muramyl(oyl-L-Ala-gamma-D-Glu-L-Lys-D-Ala-D-Ala)-diphosphoundecaprenol 4-beta-N-acetylglucosaminlytransferase (rev)
   Undecaprenyl-Diphospho-N-Acetylmuramoyl-(N-Acetylglucosamine)-L-Alanyl-Gamma-D-Glutamyl-L-Lysyl-D-Alanyl-D-Alanine + UDP => UDP-N-Acetyl-Alpha-D-Glucosamine + Murac(Oyl-L-Ala-D-Gamma-Glu-L-Lys-D-Ala-D-Ala)-Diphospho-Undecaprenol  (compartment x)
   Genes: GRMZM2G174675

13. UDP-N-acetyl-D-glucosamine N-acetyl-alpha-D-muramyl(oyl-L-Ala-gamma-D-Glu-L-Lys-D-Ala-D-Ala)-diphosphoundecaprenol 4-beta-N-acetylglucosaminlytransferase (fwd)
   UDP-N-Acetyl-Alpha-D-Glucosamine + Murac(Oyl-L-Ala-D-Gamma-Glu-L-Lys-D-Ala-D-Ala)-Diphospho-Undecaprenol => Undecaprenyl-Diphospho-N-Acetylmuramoyl-(N-Acetylglucosamine)-L-Alanyl-Gamma-D-Glutamyl-L-Lysyl-D-Alanyl-D-Alanine + UDP  (nucleus)
   Genes: GRMZM2G174675

14. UDP-N-acetyl-D-glucosamine N-acetyl-alpha-D-muramyl(oyl-L-Ala-gamma-D-Glu-L-Lys-D-Ala-D-Ala)-diphosphoundecaprenol 4-beta-N-acetylglucosaminlytransferase (rev)
   Undecaprenyl-Diphospho-N-Acetylmuramoyl-(N-Acetylglucosamine)-L-Alanyl-Gamma-D-Glutamyl-L-Lysyl-D-Alanyl-D-Alanine + UDP => UDP-N-Acetyl-Alpha-D-Glucosamine + Murac(Oyl-L-Ala-D-Gamma-Glu-L-Lys-D-Ala-D-Ala)-Diphospho-Undecaprenol  (nucleus)
   Genes: GRMZM2G174675

15. UDP-N-acetyl-D-glucosamine N-acetyl-alpha-D-muramyl(oyl-L-Ala-gamma-D-Glu-L-Lys-D-Ala-D-Ala)-diphosphoundecaprenol 4-beta-N-acetylglucosaminlytransferase (fwd)
   UDP-N-Acetyl-Alpha-D-Glucosamine + Murac(Oyl-L-Ala-D-Gamma-Glu-L-Lys-D-Ala-D-Ala)-Diphospho-Undecaprenol => Undecaprenyl-Diphospho-N-Acetylmuramoyl-(N-Acetylglucosamine)-L-Alanyl-Gamma-D-Glutamyl-L-Lysyl-D-Alanyl-D-Alanine + UDP  (q)
   Genes: GRMZM2G174675

16. UDP-N-acetyl-D-glucosamine N-acetyl-alpha-D-muramyl(oyl-L-Ala-gamma-D-Glu-L-Lys-D-Ala-D-Ala)-diphosphoundecaprenol 4-beta-N-acetylglucosaminlytransferase (rev)
   Undecaprenyl-Diphospho-N-Acetylmuramoyl-(N-Acetylglucosamine)-L-Alanyl-Gamma-D-Glutamyl-L-Lysyl-D-Alanyl-D-Alanine + UDP => UDP-N-Acetyl-Alpha-D-Glucosamine + Murac(Oyl-L-Ala-D-Gamma-Glu-L-Lys-D-Ala-D-Ala)-Diphospho-Undecaprenol  (q)
   Genes: GRMZM2G174675

Genes: GRMZM2G024104, GRMZM2G386046, GRMZM2G050514, GRMZM5G827205, GRMZM2G093278, GRMZM2G137707, GRMZM2G174675